408139.4 (emmamglass/ProbioticsAndWomensHealth): Pentose phosphate pathway
Organism: Leptospira kmetyi
12 reactions and 18 genes.
The model file names no subsystems; reactions are grouped by the subsystem or pathway that their identifiers have in BiGG, VMH, KEGG or MetaCyc, so a group may be only a fragment of its pathway.
Gene identifiers with a prefix, such as pgin:FRZ67_04245, appear to be sequence matches in KEGG and can belong to other species.

1. 6-Phosphogluconolactonase, EC 3.1.1.31
   6-phospho-D-glucono-1-5-lactone + H2O ⇌ 6-Phospho-D-gluconate + H+  (cytosol)
   Genes: pgin:FRZ67_04245 or vam:C4F17_28825 or lkm:EFP84_18010 or bbag:E1O_24880

2. Phosphogluconate Dehydrogenase (Decarboxylating), EC 1.1.1.351, 1.1.1.44
   NADP + 6-Phospho-D-gluconate ⇌ D-Ribulose5-phosphate + NADPH + CO2  (cytosol)
   Genes: mkr:MKOR_00050

3. Erythrose-4-Phosphate Epimerase, EC 5.1.3.1
   D-Ribulose5-phosphate ⇌ D-Xylulose5-phosphate  (cytosol)
   Genes: lkm:EFP84_01950

4. Transketolase, EC 2.2.1.1
   D-Xylulose5-phosphate + alpha-D-Ribose 5-phosphate ⇌ Glyceraldehyde3-phosphate + Sedoheptulose7-phosphate  (cytosol)
   Genes: lkm:EFP84_14240 or lkm:EFP84_03650

5. Transaldolase, EC 2.2.1.2
   Glyceraldehyde3-phosphate + Sedoheptulose7-phosphate ⇌ D-fructose-6-phosphate + D-Erythrose4-phosphate  (cytosol)
   Genes: lkm:EFP84_02455

6. D-Fructose 6-phosphate:D-glyceraldehyde-3-phosphate glycolaldehyde transferase, EC 2.2.1.1
   D-Xylulose5-phosphate + D-Erythrose4-phosphate ⇌ Glyceraldehyde3-phosphate + 6-O-phosphonato-beta-D-fructofuranose  (cytosol)
   Genes: lkm:EFP84_14240 or lkm:EFP84_03650

7. 5-phosphoribose isomerase, EC 5.3.1.6
   ribose-5-phosphate ⇌ D-Ribulose5-phosphate  (cytosol)
   Genes: lkm:EFP84_09690

8. Phosphoglucomutase, EC 5.4.2.2, 5.4.2.7
   Ribose 1-phosphate ⇌ alpha-D-Ribose 5-phosphate  (cytosol)
   Genes: stur:STURON_00823 or lkm:EFP84_01385

9. D-glucose:ubiquinone oxidoreductase, EC 1.1.5.2
   Q + ALPHA-D-GLUCOSE ⇌ Gluconolactone + QH2  (cytosol)
   Genes: rba:RB10127

10. D-Glucono-1,5-lactone lactonohydrolase, EC 3.1.1.17
   Gluconolactone + H2O ⇌ GLCN + H+  (cytosol)
   Genes: xfr:BER92_04810

11. ATP:(R)-glycerate 2-phosphotransferase, EC 2.7.1.-, 2.7.1.165, 2.7.1.31
   ATP + Glycerate ⇌ ADP + H+ + 2-Phospho-D-glycerate  (cytosol)
   Genes: abao:BEQ56_01625 or lkm:EFP84_03195

12. 5-phosphoribose pyrophosphorylase, EC 2.7.6.1
   ATP + ribose-5-phosphate ⇌ AMP + H+ + PRPP  (cytosol)
   Genes: lkm:EFP84_08835 or lkm:EFP84_09015

Genes: pgin:FRZ67_04245, vam:C4F17_28825, lkm:EFP84_18010, bbag:E1O_24880, lkm:EFP84_02455, xfr:BER92_04810, stur:STURON_00823, lkm:EFP84_01385, mkr:MKOR_00050, lkm:EFP84_14240, lkm:EFP84_03650, rba:RB10127, abao:BEQ56_01625, lkm:EFP84_03195, lkm:EFP84_08835, lkm:EFP84_09015, lkm:EFP84_01950, lkm:EFP84_09690